Arginine and proline metabolism in Homo sapiens
Subsystem of blankName (QuantitativeBiology/ai-hackathon-humangem), a genome-scale metabolic model of Homo sapiens. It holds 99 reactions and 58 genes.

1. Carbamoyl-phosphate:L-ornithine carbamoyltransferase, EC 2.1.3.3
   citrulline + H+ + Pi <=> carbamoyl-phosphate + ornithine  (mitochondria)
   Genes: OTC
   Evidence: PMID 12788037, 893420
   Rhea 19516, 19513; KEGG R01398; MetaNetX MNXR102137

2. L-Ornithine:2-oxo-acid aminotransferase, EC 2.6.1.13
   AKG + ornithine <=> glutamate + L-glutamate 5-semialdehyde  (mitochondria)
   Genes: OAT
   Evidence: PMID 11465067, 3816496, 6819292
   Rhea 25160; KEGG R00667; MetaNetX MNXR102220

3. L-glutamate gamma-semialdehyde:NAD+ oxidoreductase, EC 1.5.1.12
   glutamate + 2 H+ + NADH <=> H2O + L-glutamate 5-semialdehyde + NAD+  (mitochondria)
   Genes: ALDH4A1
   Evidence: PMID 1286669, 2211729
   Rhea 30238, 30235; KEGG R00245; MetaNetX MNXR103352

4. MAR03820, EC 1.5.1.12
   1-pyrroline-5-carboxylate + H+ + H2O <=> L-glutamate 5-semialdehyde  (mitochondria)
   Genes: ALDH4A1
   Evidence: PMID 1286669, 2211729, 8621661
   Rhea 28234; KEGG R03314; MetaNetX MNXR99897

5. ATP:L-glutamate 5-phosphotransferase, EC 2.7.2.11
   ATP + glutamate => ADP + glutamyl-5-phosphate  (mitochondria)
   Genes: ALDH18A1
   Evidence: PMID 10736367, 8761662
   Rhea 14877; KEGG R00239; MetaNetX MNXR100277

6. L-glutamate-5-semialdehyde:NADP+ 5-oxidoreductase (phosphorylating), EC 1.2.1.41
   glutamyl-5-phosphate + H+ + NADPH => L-glutamate 5-semialdehyde + NADP+ + Pi  (mitochondria)
   Genes: ALDH18A1
   Evidence: PMID 10736367, 8761662
   Rhea 19541; KEGG R03313; MetaNetX MNXR99896

7. acetyl-CoA:L-glutamate N-acetyltransferase
   acetyl-CoA + glutamate => CoA + H+ + N-acetyl-L-glutamate  (mitochondria)
   Genes: NAGS
   Rhea 24293, 24292; KEGG R00259; MetaNetX MNXR95259

8. L-Arginine amidinohydrolase, EC 3.5.3.1
   arginine + H2O => ornithine + urea  (cytosol)
   Genes: ARG1
   Evidence: PMID 12055339, 3583682, 743206, 9144563
   Rhea 20570, 20569; KEGG R00551; MetaNetX MNXR95945

9. L-ornithine carboxy-lyase (putrescine-forming), EC 4.1.1.17
   H+ + ornithine => CO2 + putrescine  (cytosol)
   Genes: ODC1
   Evidence: PMID 10623504, 15670771, 6853503, 8608396
   Rhea 22965, 22964; KEGG R00670; MetaNetX MNXR102209

10. S-adenosylmethioninamine:putrescine 3-aminopropyltransferase, EC 2.5.1.16
   putrescine + S-adenosylmethioninamine => 5-methylthioadenosine + H+ + spermidine  (cytosol)
   Genes: SRM
   Evidence: PMID 2730590, 3109311
   Rhea 12722, 12721; KEGG R01920; MetaNetX MNXR95860

11. S-methyl-5'-thioadenosine:phosphate S-methyl-5-thio-alpha-D-ribosyl-transferase, EC 2.4.2.28
   5-methylthioadenosine + Pi => adenine + methylthioribose-1p  (cytosol)
   Genes: MTAP
   Evidence: PMID 1903946, 415762, 5378381, 7732755
   Rhea 11853, 11852; KEGG R01402; MetaNetX MNXR101745

12. S-adenosylmethioninamine:spermidine 3-aminopropyltransferase, EC 2.5.1.16, 2.5.1.22
   S-adenosylmethioninamine + spermidine => 5-methylthioadenosine + H+ + spermine  (cytosol)
   Genes: SMS or SRM
   Evidence: PMID 2730590, 3109311
   Rhea 19973; KEGG R02869; MetaNetX MNXR96042

13. MAR06929, EC 2.3.1.57
   CoA + H+ + N1-acetylspermine <=> acetyl-CoA + spermine  (cytosol)
   Genes: SAT1 or SAT2
   Evidence: PMID 10978316
   MetaNetX MNXR97455

14. MAR06938, EC 2.3.1.57
   CoA + H+ + N1-acetylspermidine <=> acetyl-CoA + spermidine  (cytosol)
   Genes: SAT1 or SAT2
   Evidence: PMID 10978316
   MetaNetX MNXR104491

15. MAR06940
   CoA + H+ + N8-acetylspermidine <=> acetyl-CoA + spermidine  (cytosol)
   MetaNetX MNXR104492

16. MAR06956
   CoA + H+ + N1,N12-diacetylspermine <=> acetyl-CoA + N1-acetylspermine  (cytosol)
   MetaNetX MNXR103503

17. MAR06960
   CoA + H+ + N1,N8-diacetylspermidine <=> acetyl-CoA + N1-acetylspermidine  (cytosol)
   MetaNetX MNXR103502

18. acetyl-CoA:putrescine N-acetyltransferase, EC 2.3.1.57
   acetyl-CoA + putrescine => CoA + H+ + N-acetylputrescine  (cytosol)
   Genes: SAT1 or SAT2
   Rhea 25182, 25181; KEGG R01154; MetaNetX MNXR103335

19. N-Acetylputrescine:oxygen oxidoreductase(deaminating)(flavin-containing), EC 1.4.3.4
   H2O + N-acetylputrescine + O2 => H+ + H2O2 + N4-acetylaminobutanal + NH3  (cytosol)
   Genes: AOC1 or MAOB or AOC3 or AOC2 or MAOA
   Rhea 70283; KEGG R04025; MetaNetX MNXR95900

20. N4-Acetylaminobutanal:NAD+ oxidoreductase, EC 1.2.1.3
   H2O + N4-acetylaminobutanal + NAD+ => 4-acetamidobutanoate + 2 H+ + NADH  (cytosol)
   Genes: ALDH3A2 or ALDH2 or ALDH1B1 or ALDH9A1 or ALDH7A1
   Rhea 31231; KEGG R05050; MetaNetX MNXR101805

21. N1-acetylspermidine:oxygen oxidoreductase (3-acetamidopropanal-forming), EC 1.5.3.13, 1.5.3.16
   H2O + N1-acetylspermidine + O2 => acetamidopropanal + H2O2 + putrescine  (cytosol)
   Genes: SMOX or PAOX
   Evidence: PMID 11454677, 9359869, 11454677, 9359869, 9359869, 11454677, 11454677, 9359869, 9359869, 11454677, 11454677, 9359869, 11454677, 9359869, 11454677, 9359869, 9359869, 11454677, 11454677, 9359869
   Rhea 25812; KEGG R09074; MetaNetX MNXR103519

22. Putrescine:oxygen oxidoreductase (deaminating), EC 1.4.3.22
   H2O + O2 + putrescine => 4-aminobutanal + H+ + H2O2 + NH3  (cytosol)
   Genes: AOC1 or AOC2
   Rhea 18273; KEGG R01151; MetaNetX MNXR103334

23. N1-acetylspermine:oxygen oxidoreductase (3-acetamidopropanal-forming), EC 1.5.3.13, 1.5.3.16
   H2O + N1-acetylspermine + O2 => acetamidopropanal + H2O2 + spermidine  (cytosol)
   Genes: SMOX or PAOX
   Evidence: PMID 11454677, 9359869, 9359869, 11454677, 11454677, 9359869, 11454677, 9359869, 11454677, 9359869, 11454677, 9359869, 9359869, 11454677, 11454677, 9359869, 9359869, 11454677, 11454677, 9359869
   Rhea 16133; KEGG R03899; MetaNetX MNXR103521

24. MAR06941, EC 1.4.3.6, 1.4.3.21, 1.4.3.22
   H2O + O2 + spermidine => H+ + H2O2 + NH3 + spermidine monoaldehyde 1  (cytosol)
   Genes: AOC1 or AOC3 or AOC2
   Evidence: PMID 10047787, 7040832
   MetaNetX MNXR103473

25. MAR06947, EC 1.4.3.6, 1.4.3.21, 1.4.3.22
   H2O + O2 + spermidine monoaldehyde 1 => H+ + H2O2 + NH3 + spermidine dialdehyde  (cytosol)
   Genes: AOC1 or AOC3 or AOC2
   Evidence: PMID 7040832, 10047787
   MetaNetX MNXR103885

26. MAR06953, EC 1.2.1.-
   H2O + NAD+ + spermidine monoaldehyde 1 => 2 H+ + NADH + putreanine  (cytosol)
   Genes: FAR2 or ALDH8A1 or FAR1
   Evidence: PMID 7040832, 10047787
   MetaNetX MNXR103653

27. MAR06944, EC 1.4.3.6, 1.4.3.21, 1.4.3.22
   H2O + O2 + spermidine => H+ + H2O2 + NH3 + spermidine monoaldehyde 2  (cytosol)
   Genes: AOC1 or AOC3 or AOC2
   Evidence: PMID 7040832, 10047787
   MetaNetX MNXR103468

28. MAR06950, EC 1.4.3.6, 1.4.3.21, 1.4.3.22
   H2O + O2 + spermidine monoaldehyde 2 => H+ + H2O2 + NH3 + spermidine dialdehyde  (cytosol)
   Genes: AOC1 or AOC3 or AOC2
   Evidence: PMID 10047787, 7040832
   MetaNetX MNXR103469

29. MAR06954, EC 1.2.1.-
   H2O + NAD+ + spermidine monoaldehyde 2 => 2 H+ + isoputreanine + NADH  (cytosol)
   Genes: FAR2 or ALDH8A1 or FAR1
   Evidence: PMID 7040832, 10047787
   MetaNetX MNXR103654

30. spermidine:NAD+ oxidoreductase, EC 2.5.1.46
   dehydrospermidine + H+ + NADH <=> NAD+ + spermidine  (cytosol)
   Genes: DHPS
   Evidence: PMID 9188485, 9188485, 9188485, 9188485
   Rhea 19908, 19905; KEGG R07477; MetaNetX MNXR103562

31. MAR06967, EC 2.5.1.46
   1,3-diaminopropane + deoxyhypusine <=> lysine + spermidine  (cytosol)
   Genes: DHPS
   Evidence: PMID 9188485, 9188485, 9188485, 9188485
   MetaNetX MNXR103564

32. MAR06931, EC 1.4.3.6, 1.4.3.21, 1.4.3.22
   H2O + O2 + spermine => H+ + H2O2 + NH3 + spermine monoaldehyde  (cytosol)
   Genes: AOC1 or AOC3 or AOC2
   Evidence: PMID 7040832, 10047787
   MetaNetX MNXR103467

33. MAR06934, EC 1.4.3.6, 1.4.3.21, 1.4.3.22
   H2O + O2 + spermine monoaldehyde => H+ + H2O2 + NH3 + spermine dialdehyde  (cytosol)
   Genes: AOC1 or AOC3 or AOC2
   Evidence: PMID 10047787, 7040832
   MetaNetX MNXR103472

34. MAR06973, EC 1.2.1.-
   2 H+ + NADH + spermic acid 1 <=> H2O + NAD+ + spermine monoaldehyde  (cytosol)
   Genes: FAR2 or ALDH8A1 or FAR1
   Evidence: PMID 10047787, 7040832
   MetaNetX MNXR103655

35. N2-Acetyl-L-ornithine amidohydrolase, EC 3.5.1.14
   H2O + N-acetylornithine <=> acetate + ornithine  (cytosol)
   Genes: ACY1
   Rhea 15941; KEGG R00669; MetaNetX MNXR95377

36. L-Arginine iminohydrolase, EC 3.5.3.6
   arginine + H2O => citrulline + H+ + NH3  (cytosol)
   Rhea 19597; KEGG R00552

37. carbonate hydro-lyase (carbon-dioxide-forming), EC 4.2.1.1
   CO2 + H2O <=> H+ + HCO3-  (mitochondria)
   Genes: CA5B or CA5A
   Rhea 10750, 10748; KEGG R10092; MetaNetX MNXR100482

38. S-adenosyl-L-methionine carboxy-lyase [S-adenosyl 3-(methylsulfanyl)propylamine-forming], EC 4.1.1.50
   H+ + SAM => CO2 + S-adenosylmethioninamine  (cytosol)
   Genes: AMD1
   Evidence: PMID 1764068
   Rhea 15982, 15981; KEGG R00178; MetaNetX MNXR95455

39. L-arginine,NADPH:oxygen oxidoreductase (N-(omega)-hydroxyarginine-forming), EC 1.14.13.39
   arginine + H+ + NADPH + O2 <=> H2O + N-(omega)-hydroxyarginine + NADP+  (cytosol)
   Genes: NOS2 or NOS1 or NOS3
   Evidence: PMID 11125020, 7515853
   Rhea 24660; KEGG R00558; MetaNetX MNXR102006, MNXR106582

40. N-(omega)-Hydroxyarginine,NADPH:oxygen oxidoreductase (nitric-oxide-forming), EC 1.14.13.39
   2 N-(omega)-hydroxyarginine + NADPH + 2 O2 => 2 citrulline + H+ + 2 H2O + NADP+ + 2 NO  (cytosol)
   Genes: NOS2 or NOS1 or NOS3
   Rhea 24664; KEGG R00111; MetaNetX MNXR102007, MNXR106395

41. L-arginine carboxy-lyase (agmatine-forming), EC 4.1.1.19
   arginine + H+ => agmatine + CO2  (mitochondria)
   Genes: AZIN2
   Evidence: PMID 10800966, 14738999
   Rhea 17641; KEGG R00566; MetaNetX MNXR95940

42. Agmatine amidinohydrolase, EC 3.5.3.11
   agmatine + H2O => putrescine + urea  (mitochondria)
   Genes: AGMAT
   Evidence: PMID 11804860, 14648699
   Rhea 13930, 13929; KEGG R01157; MetaNetX MNXR95554

43. L-ornithine carboxy-lyase (putrescine-forming), EC 4.1.1.17
   H+ + ornithine => CO2 + putrescine  (extracellular)
   Genes: ODC1
   Evidence: PMID 10623504, 15670771, 6853503, 8608396
   Rhea 22965, 22964; KEGG R00670; MetaNetX MNXR102209

44. Putrescine:oxygen oxidoreductase (deaminating), EC 1.4.3.10, 1.4.3.6
   H2O + O2 + putrescine => 4-aminobutanal + H+ + H2O2 + NH3  (extracellular)
   Genes: AOC1 or AOC3 or AOC2
   Evidence: PMID 12072962, 15795708, 17006978, 6403048
   Rhea 18273; KEGG R01151; MetaNetX MNXR103334

45. S-Adenosyl-L-methionine:guanidinoacetate N-methyltransferase, EC 2.1.1.2
   creatine + H+ + SAH <=> guanidinoacetate + SAM  (cytosol)
   Genes: GAMT
   Evidence: PMID 11165387, 12969151, 13192118, 15465786, 8547310
   Rhea 10656; KEGG R01883; MetaNetX MNXR107215, MNXR99917

46. MAR06932, EC 1.4.3.6, 1.4.3.21, 1.4.3.22
   H2O + O2 + spermine => H+ + H2O2 + NH3 + spermine monoaldehyde  (extracellular)
   Genes: AOC1 or AOC3 or AOC2
   Evidence: PMID 7040832, 10047787
   MetaNetX MNXR103467

47. MAR06935, EC 1.4.3.6, 1.4.3.21, 1.4.3.22
   H2O + O2 + spermine monoaldehyde => H+ + H2O2 + NH3 + spermine dialdehyde  (extracellular)
   Genes: AOC1 or AOC3 or AOC2
   Evidence: PMID 10047787, 7040832
   MetaNetX MNXR103472

48. MAR06942, EC 1.4.3.6, 1.4.3.21, 1.4.3.22
   H2O + O2 + spermidine => H+ + H2O2 + NH3 + spermidine monoaldehyde 1  (extracellular)
   Genes: AOC1 or AOC3 or AOC2
   Evidence: PMID 10047787, 7040832
   MetaNetX MNXR103473

49. MAR06948, EC 1.4.3.6, 1.4.3.21, 1.4.3.22
   H2O + O2 + spermidine monoaldehyde 1 => H+ + H2O2 + NH3 + spermidine dialdehyde  (extracellular)
   Genes: AOC1 or AOC3 or AOC2
   Evidence: PMID 7040832, 10047787
   MetaNetX MNXR103885

50. MAR06945, EC 1.4.3.6, 1.4.3.21, 1.4.3.22
   H2O + O2 + spermidine => H+ + H2O2 + NH3 + spermidine monoaldehyde 2  (extracellular)
   Genes: AOC1 or AOC3 or AOC2
   Evidence: PMID 7040832, 10047787
   MetaNetX MNXR103468

51. MAR06951, EC 1.4.3.6, 1.4.3.21, 1.4.3.22
   H2O + O2 + spermidine monoaldehyde 2 => H+ + H2O2 + NH3 + spermidine dialdehyde  (extracellular)
   Genes: AOC1 or AOC3 or AOC2
   Evidence: PMID 10047787, 7040832
   MetaNetX MNXR103469

52. MAR06955, EC 2.6.1.82
   1-pyrroline + H2O <=> 4-aminobutanal  (mitochondria)
   Evidence: PMID 7040832, 10047787
   Rhea 22591, 22588; KEGG R07408; MetaNetX MNXR103470

53. 4-Aminobutyraldehyde:NAD+ oxidoreductase, EC 1.2.1.3
   4-aminobutanal + H2O + NADP+ => 4-aminobutyrate + 2 H+ + NADPH  (mitochondria)
   Genes: ALDH3A2 or ALDH2 or ALDH1B1 or ALDH9A1 or ALDH7A1
   Evidence: PMID 10467734, 11790142, 4817964, 8155713, 8645224, 8786138
   Rhea 30803; KEGG R01986; MetaNetX MNXR94991

54. MAR06957
   CoA + H+ + N1,N12-diacetylspermine <=> acetyl-CoA + N1-acetylspermine  (peroxisome)

55. MAR06930, EC 2.3.1.57
   CoA + H+ + N1-acetylspermine <=> acetyl-CoA + spermine  (peroxisome)
   Genes: SAT1 or SAT2
   Evidence: PMID 10978316
   MetaNetX MNXR97455

56. MAR06939, EC 2.3.1.57
   CoA + H+ + N1-acetylspermidine <=> acetyl-CoA + spermidine  (peroxisome)
   Genes: SAT1 or SAT2
   Evidence: PMID 10978316

57. MAR06943, EC 1.4.3.6, 1.4.3.21, 1.4.3.22
   FAD + H2O + spermidine => FADH2 + H+ + NH3 + spermidine monoaldehyde 1  (peroxisome)
   Genes: AOC1 or AOC3 or AOC2
   Evidence: PMID 10047787, 7040832
   MetaNetX MNXR103473

58. MAR06949, EC 1.4.3.6, 1.4.3.21, 1.4.3.22
   FAD + H2O + spermidine monoaldehyde 1 => FADH2 + H+ + NH3 + spermidine dialdehyde  (peroxisome)
   Genes: AOC1 or AOC3 or AOC2
   Evidence: PMID 7040832, 10047787
   MetaNetX MNXR103885

59. MAR06946, EC 1.4.3.6, 1.4.3.21, 1.4.3.22
   FAD + H2O + spermidine => FADH2 + H+ + NH3 + spermidine monoaldehyde 2  (peroxisome)
   Genes: AOC1 or AOC3 or AOC2
   Evidence: PMID 7040832, 10047787
   MetaNetX MNXR103468

60. MAR06952, EC 1.4.3.6, 1.4.3.21, 1.4.3.22
   FAD + H2O + spermidine monoaldehyde 2 => FADH2 + H+ + NH3 + spermidine dialdehyde  (peroxisome)
   Genes: AOC1 or AOC3 or AOC2
   Evidence: PMID 10047787, 7040832
   MetaNetX MNXR103469

61. MAR06933, EC 1.4.3.6, 1.4.3.21, 1.4.3.22
   FAD + H2O + spermine => FADH2 + H+ + NH3 + spermine monoaldehyde  (peroxisome)
   Genes: AOC1 or AOC3 or AOC2
   Evidence: PMID 7040832, 10047787
   MetaNetX MNXR103467

62. MAR06936, EC 1.4.3.6, 1.4.3.21, 1.4.3.22
   FAD + H2O + spermine monoaldehyde => FADH2 + H+ + NH3 + spermine dialdehyde  (peroxisome)
   Genes: AOC1 or AOC3 or AOC2
   Evidence: PMID 10047787, 7040832
   MetaNetX MNXR103472

63. N1-acetylspermine:oxygen oxidoreductase (3-acetamidopropanal-forming), EC 1.5.3.13, 1.5.3.16
   FAD + H2O + N1-acetylspermine => acetamidopropanal + FADH2 + spermidine  (peroxisome)
   Genes: SMOX or PAOX
   Evidence: PMID 11454677, 9359869, 9359869, 11454677, 11454677, 9359869, 11454677, 9359869, 11454677, 9359869, 11454677, 9359869, 9359869, 11454677, 11454677, 9359869, 9359869, 11454677, 11454677, 9359869
   Rhea 16133; KEGG R03899; MetaNetX MNXR103521

64. MAR06963, EC 1.5.3.13, 1.5.3.16
   H2O + N1,N12-diacetylspermine + O2 => acetamidopropanal + H2O2 + N1-acetylspermidine  (cytosol)
   Genes: SMOX or PAOX
   Evidence: PMID 11454677, 9359869, 9359869, 9359869, 11454677, 9359869, 11454677, 11454677, 9359869, 9359869, 11454677, 9359869, 11454677, 11454677, 9359869, 11454677, 9359869, 11454677, 9359869, 11454677
   MetaNetX MNXR103520

65. MAR06964, EC 1.5.3.13, 1.5.3.16
   FAD + H2O + N1,N12-diacetylspermine => acetamidopropanal + FADH2 + N1-acetylspermidine  (peroxisome)
   Genes: SMOX or PAOX
   Evidence: PMID 11454677, 9359869, 9359869, 9359869, 11454677, 9359869, 11454677, 11454677, 9359869, 9359869, 11454677, 9359869, 11454677, 11454677, 9359869, 11454677, 9359869, 11454677, 9359869, 11454677
   MetaNetX MNXR103520

66. N1-acetylspermidine:oxygen oxidoreductase (3-acetamidopropanal-forming), EC 1.5.3.13, 1.5.3.16
   FAD + H2O + N1-acetylspermidine => acetamidopropanal + FADH2 + putrescine  (peroxisome)
   Genes: SMOX or PAOX
   Evidence: PMID 11454677, 9359869, 11454677, 9359869, 9359869, 11454677, 11454677, 9359869, 9359869, 11454677, 11454677, 9359869, 11454677, 9359869, 11454677, 9359869, 9359869, 11454677, 11454677, 9359869
   Rhea 25812; KEGG R09074; MetaNetX MNXR103519

67. MAR06966, EC 2.5.1.46
   1,3-diaminopropane + 1-pyrroline <=> dehydrospermidine  (cytosol)
   Genes: DHPS
   Evidence: PMID 9188485, 9188485, 9188485, 9188485
   MetaNetX MNXR103563

68. L-Arginine amidinohydrolase, EC 3.5.3.1
   arginine + H2O => ornithine + urea  (mitochondria)
   Genes: ARG2
   Rhea 20570, 20569; KEGG R00551; MetaNetX MNXR95945

69. MAR08427, EC 2.7.3.2
   ADP + creatine-phosphate + H+ <=> ATP + creatine  (mitochondria)
   Genes: CKM or CKMT2 or CKB or CKMT1A or CKMT1B
   MetaNetX MNXR96757

70. MAR08431
   creatine-phosphate => creatinine + Pi  (cytosol)
   MetaNetX MNXR96917

71. MAR08432, EC 1.5.8.3
   FAD + sarcosine + THF => 5,10-methylene-THF + FADH2 + glycine  (mitochondria)
   Genes: SARDH
   MetaNetX MNXR104274

72. D-Proline:oxygen oxidoreductase, EC 1.4.3.3
   D-proline + O2 => 1-pyrroline-2-carboxylate + H+ + H2O2  (cytosol)
   Genes: DAO
   KEGG R02894; MetaNetX MNXR97783

73. 2, 3-Diketo-5-Methylthio-1-Phosphopentane Degradation Reaction
   2,3-diketo-5-methylthiopentyl-1-phosphate + H2O + O2 => 4-methylthio-2-oxobutanoic acid + formate + 2 H+ + Pi  (cytosol)
   Evidence: PMID 2543672
   MetaNetX MNXR97497

74. MAR08607
   4-methylthio-2-oxobutanoic acid + glutamine + 2 H+ => glutamate + methionine  (cytosol)
   MetaNetX MNXR105128

75. D-Proline Oxidase, Perixosomal, EC 1.4.3.3
   FAD + D-proline => FADH2 + H+ + 1-pyrroline-2-carboxylate  (peroxisome)
   Genes: DAO
   Evidence: PMID 16141519
   MetaNetX MNXR97780

76. N4-Acetylaminobutanal:NAD+ Oxidoreductase, Mitochondrial, EC 1.5.1.12
   H2O + NAD+ + N4-acetylaminobutanal => 2 H+ + NADH + 4-acetamidobutanoate  (mitochondria)
   Genes: ALDH2 or ALDH1B1 or ALDH4A1
   MetaNetX MNXR101805

77. L-Proline, 2-Oxoglutarate:Oxygen Oxidoreductase (4-Hydroxylating), Endoplasmatic Reticulum, EC 1.14.11.2
   O2 + AKG + proline => CO2 + succinate + trans-4-hydroxy-L-proline  (endoplasmic reticulum)
   Genes: (P4HA1 and P4HB) or (P4HA2 and P4HB)
   Evidence: PMID 12714038, 2543975, 3034602
   MetaNetX MNXR103186

78. L-Arginine, NADPH:Oxygen Oxidoreductase (Nitric-Oxide-Forming), EC 1.14.13.39
   arginine + 2 NADPH + 2 O2 => citrulline + 2 H2O + 2 NADP+ + NO  (cytosol)
   Genes: NOS2 or NOS1 or NOS3
   Evidence: PMID 11125020, 7515853

79. L-Erythro-4-Hydroxyglutamate:2-Oxoglutarate Aminotransferase, EC 2.6.1.1
   AKG + L-erythro-4-hydroxyglutamate => glutamate + 4-hydroxy-2-oxoglutarate  (cytosol)
   Genes: GOT1
   Evidence: PMID 13948827
   MetaNetX MNXR97908

80. MAR03819, EC 1.5.1.12
   1-pyrroline-5-carboxylate + H+ + H2O <=> L-glutamate 5-semialdehyde  (cytosol)
   Genes: ALDH4A1
   Rhea 28234; KEGG R03314; MetaNetX MNXR99897

81. L-Proline:NADP+ 5-oxidoreductase, EC 1.5.1.2
   1-pyrroline-5-carboxylate + 2 H+ + NADPH => NADP+ + proline  (cytosol)
   Genes: PYCR3 or PYCR2
   Evidence: PMID 12514185, 2722838, 3768405, 6250440
   Rhea 14109; KEGG R01251; MetaNetX MNXR102302

82. L-Proline,2-oxoglutarate:oxygen oxidoreductase (4-hydroxylating), EC 1.14.11.2
   AKG + O2 + proline => CO2 + succinate + trans-4-hydroxy-L-proline  (cytosol)
   Genes: P4HA2 or P4HA1 or P4HA3
   Rhea 51508; KEGG R01252; MetaNetX MNXR103186

83. trans-4-Hydroxy-L-proline:NAD+ 5-oxidoreductase, EC 1.5.1.2
   NAD+ + trans-4-hydroxy-L-proline => 2 H+ + L-1-pyrroline-3-hydroxy-5-carboxylate + NADH  (cytosol)
   Genes: PYCR3 or PYCR2 or PYCR1
   Evidence: PMID 12514185, 3768405, 6250440, 675382
   KEGG R03291; MetaNetX MNXR100698

84. trans-4-Hydroxy-L-proline:NADP+ 5-oxidoreductase, EC 1.5.1.2
   NADP+ + trans-4-hydroxy-L-proline => 2 H+ + L-1-pyrroline-3-hydroxy-5-carboxylate + NADPH  (cytosol)
   Genes: PYCR3 or PYCR2 or PYCR1
   Evidence: PMID 12514185, 3768405, 6250440, 675382
   KEGG R03293; MetaNetX MNXR100699

85. L-proline:(acceptor) oxidoreductase, EC 1.5.99.8
   FAD + proline => 1-pyrroline-5-carboxylate + FADH2 + H+  (cytosol)
   Genes: PRODH2
   KEGG R10507; MetaNetX MNXR103187

86. L-Proline:NAD+ 5-oxidoreductase, EC 1.5.1.2
   1-pyrroline-5-carboxylate + 2 H+ + NADH => NAD+ + proline  (cytosol)
   Genes: PYCR3 or PYCR2
   Evidence: PMID 12376638, 12514185, 16730026, 3768405, 6250440, 9003320
   Rhea 14105; KEGG R01248; MetaNetX MNXR102303

87. L-Proline:NAD+ 5-oxidoreductase, EC 1.5.1.2
   1-pyrroline-5-carboxylate + 2 H+ + NADH => NAD+ + proline  (mitochondria)
   Genes: PYCR2 or PYCR1
   Rhea 14105; KEGG R01248; MetaNetX MNXR102303

88. L-Proline,2-oxoglutarate:oxygen oxidoreductase (4-hydroxylating), EC 1.14.11.2
   AKG + O2 + proline => CO2 + succinate + trans-4-hydroxy-L-proline  (mitochondria)
   Genes: P4HA2 or P4HA1 or P4HA3
   Rhea 51508; KEGG R01252; MetaNetX MNXR103186

89. trans-4-Hydroxy-L-proline:NAD+ 5-oxidoreductase, EC 1.5.1.2
   NAD+ + trans-4-hydroxy-L-proline => 2 H+ + L-1-pyrroline-3-hydroxy-5-carboxylate + NADH  (mitochondria)
   Genes: PYCR3 or PYCR2 or PYCR1
   Evidence: PMID 12514185, 3768405, 6250440, 675382
   KEGG R03291; MetaNetX MNXR100698

90. L-1-pyrroline-3-hydroxy-5-carboxylate:NAD+ oxidoreductase, EC 1.5.1.12
   2 H2O + L-1-pyrroline-3-hydroxy-5-carboxylate + NAD+ => H+ + L-erythro-4-hydroxyglutamate + NADH  (mitochondria)
   Genes: ALDH4A1
   Evidence: PMID 1286669, 15535970, 2211729
   Rhea 31155; KEGG R04444; MetaNetX MNXR102616

91. L-erythro-4-hydroxyglutamate:2-oxoglutarate aminotransferase, EC 2.6.1.1, 2.6.1.23
   AKG + L-erythro-4-hydroxyglutamate => 4-hydroxy-2-oxoglutarate + glutamate  (mitochondria)
   Genes: GOT1 or GOT2
   Rhea 31235; KEGG R05052; MetaNetX MNXR109292

92. 4-hydroxy-2-oxoglutarate glyoxylate-lyase (pyruvate-forming), EC 4.1.3.16
   4-hydroxy-2-oxoglutarate => glyoxalate + pyruvate  (mitochondria)
   Genes: HOGA1
   Rhea 18169; KEGG R00470; MetaNetX MNXR97219

93. L-erythro-4-Hydroxyglutamate:NAD+ oxidoreductase, EC 1.5.1.12
   2 H+ + L-erythro-4-hydroxyglutamate + NADH <=> H2O + L-4-hydroxyglutamate semialdehyde + NAD+  (mitochondria)
   Genes: ALDH4A1
   Rhea 31243; KEGG R05051; MetaNetX MNXR95015

94. MAR08096, EC 1.5.1.12
   H+ + H2O + L-1-pyrroline-3-hydroxy-5-carboxylate <=> L-4-hydroxyglutamate semialdehyde  (mitochondria)
   Genes: ALDH4A1
   KEGG R04443; MetaNetX MNXR102617

95. D-aspartate:2-oxoglutarate aminotransferase, EC 2.6.1.21
   L-erythro-4-hydroxyglutamate + OAA => 4-hydroxy-2-oxoglutarate + aspartate  (mitochondria)
   Genes: GOT2
   KEGG R05053; MetaNetX MNXR109293, MNXR97910

96. L-1-pyrroline-3-hydroxy-5-carboxylate:NADP+ oxidoreductase, EC 1.5.1.12
   2 H2O + L-1-pyrroline-3-hydroxy-5-carboxylate + NADP+ => H+ + L-erythro-4-hydroxyglutamate + NADPH  (mitochondria)
   Genes: ALDH4A1
   Evidence: PMID 1286669, 2211729
   Rhea 24943; KEGG R04445; MetaNetX MNXR105368

97. trans-4-Hydroxy-L-proline:NADP+ 5-oxidoreductase, EC 1.5.1.2
   NADP+ + trans-4-hydroxy-L-proline => 2 H+ + L-1-pyrroline-3-hydroxy-5-carboxylate + NADPH  (mitochondria)
   Genes: PYCR3 or PYCR2 or PYCR1
   Evidence: PMID 12514185, 3768405, 6250440, 675382
   KEGG R03293; MetaNetX MNXR100699

98. L-proline:(acceptor) oxidoreductase, EC 1.5.99.8
   FAD + proline => 1-pyrroline-5-carboxylate + FADH2 + H+  (mitochondria)
   Genes: PRODH or PRODH2
   Evidence: PMID 18506409
   KEGG R10507; MetaNetX MNXR103187

99. L-Proline:NADP+ 5-oxidoreductase, EC 1.5.1.2
   1-pyrroline-5-carboxylate + 2 H+ + NADPH => NADP+ + proline  (mitochondria)
   Genes: PYCR2 or PYCR1
   Rhea 14109; KEGG R01251; MetaNetX MNXR102302